Heme synthesis in Acinetobacter baumannii AB TG2023
Subsystem of AGORA2 Acinetobacter baumannii AB TG2023, a genome-scale metabolic model of Acinetobacter baumannii AB TG2023, version 2.01. It holds 9 reactions and 8 genes.

reaction | equation | compartment | EC | gene rule | PMID
Ferrochelatase, Cytosol | Fe2+ + Protoporphyrin → 2 H+ + Protoheme | cytosol | - | B773_RS0105190 | -
Heme O synthase | Farnesyl diphosphate + H2O + Protoheme → Heme O + Diphosphate | cytosol | 2.5.1.- | B773_RS0102950 | -
glutamate-1-semialdehyde aminotransferase | L-Glutamate 1-semialdehyde ⇌ 5-Amino-4-oxopentanoate | cytosol | 5.4.3.8 | B773_RS0113345 | -
Porphobilinogen Synthase | 2 5-Amino-4-oxopentanoate → 2 H2O + H+ + Porphobilinogen | cytosol | 4.2.1.24 | B773_RS0101445 | -
Hydroxymethylbilane Synthase | H2O + 4 Porphobilinogen → Hydroxymethylbilane + 4 Ammonium | cytosol | 2.5.1.61, 4.3.1.8 | B773_RS0101170 | -
Uroporphyrinogen-Iii Synthase | Hydroxymethylbilane → H2O + Uroporphyrinogen III | cytosol | 4.2.1.75 | B773_RS0101175 | -
Uroporphyrinogen Decarboxylase (Uroporphyrinogen Iii) | 4 H+ + Uroporphyrinogen III → 4 CO2 + Coproporphyrinogen III | cytosol | 4.1.1.37 | B773_RS0103255 | -
Coproporphyrinogen Oxidase (O2 Required) | Coproporphyrinogen III + 2 H+ + O2 → 2 CO2 + 2 H2O + Protoporphyrinogen IX | cytosol | 1.3.3.3 | B773_RS0116120 | -
uroporphyrinogen decarboxylase (uroporphyrinogen I) | UroporphyrinogenI + 4 H+ → 4 CO2 + Coproporphyrinogen I | cytosol | 4.1.1.37 | B773_RS0103255 | -